Cysteine and methionine metabolism in an organism or community that the file does not name
Subsystem of Model Exported from COBRA Toolbox (emilpaulitz/PCM), a genome-scale metabolic model of an organism or community that the file does not name. It holds 48 reactions and 16 genes.

1. ATP:L-aspartate 4-phosphotransferase, EC 2.7.2.4
   Adenosine 5-triphosphate + Aspartate + 69.2885 prot_G00096 → Adenosine 5-diphosphate + Aspartyl-4-phosphate  (chloroplast)
   Genes: ATKyr_1_1G37900

2. L-Aspartate-4-semialdehyde:NADP+ oxidoreductase (phosphorylating) (reversible), EC 1.2.1.11
   NADPH + H+, proton + Aspartyl-4-phosphate + 0.446876 prot_standard → NADP+ + Orthophosphate + Aspartate 4-semialdehyde  (chloroplast)

3. L-Homoserine:NAD+ oxidoreductase (reversible), EC 1.1.1.3
   NADH + H+, proton + Aspartate 4-semialdehyde + 0.156094 prot_G00096 → Homoserine + NAD+  (chloroplast)
   Genes: ATKyr_1_1G37900

4. H-Ser kinase, EC 2.7.1.39
   Adenosine 5-triphosphate + Homoserine + 0.216762 prot_G00439 → Adenosine 5-diphosphate + H+, proton + O-Phosphohomoserine  (chloroplast)
   Genes: ATKyr_1_2G18720

5. L-Cysteine:2-oxoglutarate aminotransferase, EC 2.6.1.1
   alpha-Ketoglutarate, 2-Oxoglutarate + H+, proton + Cysteine + 0.0205236 prot_G00494 → Glutamate + Mercaptopyruvate  (chloroplast)
   Genes: ATKyr_1_2G23420

6. L-Cysteine:2-oxoglutarate aminotransferase (reversible), EC 2.6.1.1
   Glutamate + Mercaptopyruvate + 0.0205236 prot_G00494 → alpha-Ketoglutarate, 2-Oxoglutarate + H+, proton + Cysteine  (chloroplast)
   Genes: ATKyr_1_2G23420

7. L-Cysteine:2-oxoglutarate aminotransferase, EC 2.6.1.1
   alpha-Ketoglutarate, 2-Oxoglutarate + H+, proton + Cysteine + 0.0206248 prot_G01127 → Glutamate + Mercaptopyruvate  (chloroplast)
   Genes: ATKyr_1_4G39250

8. L-Cysteine:2-oxoglutarate aminotransferase (reversible), EC 2.6.1.1
   Glutamate + Mercaptopyruvate + 0.0206248 prot_G01127 → alpha-Ketoglutarate, 2-Oxoglutarate + H+, proton + Cysteine  (chloroplast)
   Genes: ATKyr_1_4G39250

9. 3-Phosphoserine:2-oxoglutarate aminotransferase, EC 2.6.1.52
   alpha-Ketoglutarate, 2-Oxoglutarate + O-Phosphoserine + 0.747607 prot_G00441 → Glutamate + 3-Phosphohydroxypyruvate  (chloroplast)
   Genes: ATKyr_1_2G19070

10. 3-Phosphoserine:2-oxoglutarate aminotransferase (reversible), EC 2.6.1.52
   Glutamate + 3-Phosphohydroxypyruvate + 0.747607 prot_G00441 → alpha-Ketoglutarate, 2-Oxoglutarate + O-Phosphoserine  (chloroplast)
   Genes: ATKyr_1_2G19070

11. 3-Phosphoserine:2-oxoglutarate aminotransferase, EC 2.6.1.52
   alpha-Ketoglutarate, 2-Oxoglutarate + O-Phosphoserine + 0.757722 prot_G01201 → Glutamate + 3-Phosphohydroxypyruvate  (chloroplast)
   Genes: ATKyr_1_4G42940

12. 3-Phosphoserine:2-oxoglutarate aminotransferase (reversible), EC 2.6.1.52
   Glutamate + 3-Phosphohydroxypyruvate + 0.757722 prot_G01201 → alpha-Ketoglutarate, 2-Oxoglutarate + O-Phosphoserine  (chloroplast)
   Genes: ATKyr_1_4G42940

13. O-phospho-L-serine:hydrogen-sulfide 2-amino-2-carboxyethyltransferase, EC 2.5.1.47
   H+, proton + O-Phosphoserine + Hydrosulfide + 0.0581953 prot_G00550 → Orthophosphate + Cysteine  (chloroplast)
   Genes: ATKyr_1_2G44150

14. CTH synthase, EC 2.5.1.48
   Cysteine + O-Phosphohomoserine + 0.114146 prot_G00777 → Orthophosphate + Cystathionine  (chloroplast)
   Genes: ATKyr_1_3G10130

15. L-serine hydro-lyase (adding homocysteine; L-cystathionine-forming) (reversible), EC 4.2.1.22
   H2O, water + Cystathionine + 0.446876 prot_standard → Homocysteine + Serine  (chloroplast)
   Note: Evidence and GPR from Uniprot or BRENDA

16. L-serine hydro-lyase (adding homocysteine; L-cystathionine-forming), EC 4.2.1.22
   Homocysteine + Serine + 0.446876 prot_standard → H2O, water + Cystathionine  (chloroplast)
   Note: Evidence and GPR from Uniprot or BRENDA

17. ATP:L-methionine S-adenosyltransferase, EC 2.5.1.6
   H2O, water + Adenosine 5-triphosphate + L-Methionine + 0.446876 prot_standard → Orthophosphate + Diphosphate, Pyrophosphate + S-Adenosylmethionine  (chloroplast)
   Note: Evidence and GPR from Uniprot or BRENDA

18. S-adenosyl-L-homocysteine hydrolase, EC 3.13.2.1
   H2O, water + Adenosylhomocysteine + 0.446876 prot_standard → Adenosine + Homocysteine  (chloroplast)
   Note: Evidence and GPR from Uniprot or BRENDA

19. 5-Methyltetrahydropteroyltri-L-glutamate:L-homocysteine S-methyltransferase, EC 2.1.1.14
   5-Methyltetrahydropteroyltri-L-glutamate + Homocysteine + 35.1491 prot_G01454 → L-Methionine + Tetrahydropteroyltri-L-glutamate  (chloroplast)
   Genes: ATKyr_1_5G28480

20. O-succinyl-L-homoserine succinate-lyase (deaminating; 2-oxobutanoate-forming), EC 2.5.1.48
   H2O, water + O-Succinyl-L-homoserine + 0.446876 prot_standard → Succinate + 2-Oxobutanoate + Ammonia  (chloroplast)
   Note: Imported from aragem model, gpr from Uniprot

21. O-succinyl-L-homoserine succinate-lyase (adding cysteine) (reversible), EC 2.5.1.48
   Succinate + Cystathionine + 0.446876 prot_standard → Cysteine + O-Succinyl-L-homoserine  (chloroplast)
   Note: Imported from aragem model, gpr from Uniprot

22. cysteine racemase, EC 5.1.1.10
   Cysteine + 0.446876 prot_standard → D-Cysteine  (chloroplast)
   Note: Evidence and GPR from Uniprot or BRENDA

23. D-cysteine sulfide-lyase (deaminating; pyruvate-forming), EC 4.4.1.15
   H2O, water + D-Cysteine + 0.446876 prot_standard → Pyruvate + H+, proton + Hydrosulfide + Ammonia  (chloroplast)
   Note: Imported from aragem model, gpr from Uniprot

24. O4-succinyl-L-homoserine:hydrogen sulfide S-(3-amino-3-carboxypropyl)transferase;, EC 2.5.1.48
   H+, proton + O-Succinyl-L-homoserine + Hydrosulfide + 0.446876 prot_standard → Succinate + Homocysteine  (chloroplast)
   Note: Imported from aragem model, gpr from Uniprot

25. 3-Phospho-D-glycerate:NAD+ 2-oxidoreductase (reversible), EC 1.1.1.95
   NADH + H+, proton + 3-Phosphohydroxypyruvate + 0.00622726 prot_G00008 → 3-Phosphoglycerate + NAD+  (chloroplast)
   Genes: ATKyr_1_1G26510

26. 3-Phospho-D-glycerate:NAD+ 2-oxidoreductase, EC 1.1.1.95
   3-Phosphoglycerate + NAD+ + 0.103971 prot_G00008 → NADH + H+, proton + 3-Phosphohydroxypyruvate  (chloroplast)
   Genes: ATKyr_1_1G26510

27. 3-Phospho-D-glycerate:NAD+ 2-oxidoreductase (reversible), EC 1.1.1.95
   NADH + H+, proton + 3-Phosphohydroxypyruvate + 0.00581177 prot_G00879 → 3-Phosphoglycerate + NAD+  (chloroplast)
   Genes: ATKyr_1_3G28670

28. 3-Phospho-D-glycerate:NAD+ 2-oxidoreductase, EC 1.1.1.95
   3-Phosphoglycerate + NAD+ + 0.0970338 prot_G00879 → NADH + H+, proton + 3-Phosphohydroxypyruvate  (chloroplast)
   Genes: ATKyr_1_3G28670

29. 3-Phospho-D-glycerate:NAD+ 2-oxidoreductase (reversible), EC 1.1.1.95
   NADH + H+, proton + 3-Phosphohydroxypyruvate + 0.00591855 prot_G00968 → 3-Phosphoglycerate + NAD+  (chloroplast)
   Genes: ATKyr_1_4G41550

30. 3-Phospho-D-glycerate:NAD+ 2-oxidoreductase, EC 1.1.1.95
   3-Phosphoglycerate + NAD+ + 0.0988165 prot_G00968 → NADH + H+, proton + 3-Phosphohydroxypyruvate  (chloroplast)
   Genes: ATKyr_1_4G41550

31. L-Homoserine:NAD+ oxidoreductase (reversible), EC 1.1.1.3
   NADH + H+, proton + Aspartate 4-semialdehyde + 0.1574 prot_G01166 → Homoserine + NAD+  (chloroplast)
   Genes: ATKyr_1_4G27060

32. L-Homoserine:NAD+ oxidoreductase, EC 1.1.1.3
   Homoserine + NAD+ + 0.156094 prot_G00096 → NADH + H+, proton + Aspartate 4-semialdehyde  (chloroplast)
   Genes: ATKyr_1_1G37900

33. L-homoserine:NADP+ oxidoreductase (reversible), EC 1.1.1.3
   NADPH + H+, proton + Aspartate 4-semialdehyde + 0.156094 prot_G00096 → NADP+ + Homoserine  (chloroplast)
   Genes: ATKyr_1_1G37900

34. L-Homoserine:NAD+ oxidoreductase, EC 1.1.1.3
   Homoserine + NAD+ + 0.1574 prot_G01166 → NADH + H+, proton + Aspartate 4-semialdehyde  (chloroplast)
   Genes: ATKyr_1_4G27060

35. L-homoserine:NADP+ oxidoreductase (reversible), EC 1.1.1.3
   NADPH + H+, proton + Aspartate 4-semialdehyde + 0.1574 prot_G01166 → NADP+ + Homoserine  (chloroplast)
   Genes: ATKyr_1_4G27060

36. L-homoserine:NADP+ oxidoreductase, EC 1.1.1.3
   NADP+ + Homoserine + 0.156094 prot_G00096 → NADPH + H+, proton + Aspartate 4-semialdehyde  (chloroplast)
   Genes: ATKyr_1_1G37900

37. succinyl-CoA:L-homoserine O-succinyltransferase, EC 2.3.1.46
   H+, proton + Succinyl-CoA + Homoserine + 0.446876 prot_standard → O-Succinyl-L-homoserine + CoA  (chloroplast)

38. succinyl-CoA:L-homoserine O-succinyltransferase (reversible), EC 2.3.1.46
   O-Succinyl-L-homoserine + CoA + 0.446876 prot_standard → H+, proton + Succinyl-CoA + Homoserine  (chloroplast)

39. L-homoserine:NADP+ oxidoreductase, EC 1.1.1.3
   NADP+ + Homoserine + 0.1574 prot_G01166 → NADPH + H+, proton + Aspartate 4-semialdehyde  (chloroplast)
   Genes: ATKyr_1_4G27060

40. L-Aspartate-4-semialdehyde:NADP+ oxidoreductase (phosphorylating), EC 1.2.1.11
   NADP+ + Orthophosphate + Aspartate 4-semialdehyde + 0.446876 prot_standard → NADPH + H+, proton + Aspartyl-4-phosphate  (chloroplast)

41. O-succinyl-L-homoserine succinate-lyase (adding cysteine), EC 2.5.1.48
   Cysteine + O-Succinyl-L-homoserine + 0.446876 prot_standard → Succinate + Cystathionine  (chloroplast)
   Note: Imported from aragem model, gpr from Uniprot

42. O3-acetyl-L-serine:hydrogen-sulfide 2-amino-2-carboxyethyltransferase;, EC 2.5.1.47
   O-Acetyl-L-serine + Hydrosulfide + 0.0413889 prot_G00550 → Acetate + Cysteine  (chloroplast)
   Genes: ATKyr_1_2G44150

43. L-serine hydro-lyase, EC 4.3.1.17
   Serine + 0.446876 prot_standard → H2O, water + Dehydroalanine  (chloroplast)
   Note: Evidence and GPR from Uniprot or BRENDA

44. 3-mercaptopyruvate:sulfide sulfurtransferase, EC 2.8.1.2
   Thioredoxin + Mercaptopyruvate + 0.446876 prot_standard → Pyruvate + 2 H+, proton + Thioredoxin disulfide + Hydrosulfide  (chloroplast)
   Note: Evidence and GPR from Uniprot or BRENDA

45. ATP:L-aspartate 4-phosphotransferase, EC 2.7.2.4
   Adenosine 5-triphosphate + Aspartate + 42.631 prot_G00838 → Adenosine 5-diphosphate + Aspartyl-4-phosphate  (chloroplast)
   Genes: ATKyr_1_3G11080

46. ATP:L-aspartate 4-phosphotransferase, EC 2.7.2.4
   Adenosine 5-triphosphate + Aspartate + 69.8682 prot_G01166 → Adenosine 5-diphosphate + Aspartyl-4-phosphate  (chloroplast)
   Genes: ATKyr_1_4G27060

47. ATP:L-aspartate 4-phosphotransferase, EC 2.7.2.4
   Adenosine 5-triphosphate + Aspartate + 43.375 prot_G01433 → Adenosine 5-diphosphate + Aspartyl-4-phosphate  (chloroplast)
   Genes: ATKyr_1_5G21090

48. O-acetyl-L-serine:thiosulfate 2-amino-2-carboxyethyltransferase, EC 2.5.1.144
   Thiosulfate + O-Acetyl-L-serine + 1.8657 prot_O22682 → Acetate + H+, proton + S-Sulfo-L-cysteine  (chloroplast)
   Genes: At3g03630
   Note: Imported from aragem model, gpr from Uniprot

Genes: ATKyr_1_3G10130, ATKyr_1_2G18720, ATKyr_1_1G37900, ATKyr_1_3G11080, ATKyr_1_4G27060, ATKyr_1_5G21090, ATKyr_1_2G23420, ATKyr_1_4G39250, ATKyr_1_2G44150, ATKyr_1_1G26510, ATKyr_1_3G28670, ATKyr_1_4G41550, At3g03630, ATKyr_1_2G19070, ATKyr_1_4G42940, ATKyr_1_5G28480